774.13 (emmamglass/Bacterial_Pathogens_GENRE_Database): Riboflavin metabolism
Organism: Bartonella bacilliformis
9 reactions and 6 genes.
The model file names no subsystems; reactions are grouped by the subsystem or pathway that their identifiers have in BiGG, VMH, KEGG or MetaCyc, so a group may be only a fragment of its pathway.
Identifiers like bbk:BARBAKC583_0631 are KEGG genes, often of other species, which seem to stand in for this genome's matching genes.

reaction | equation | compartment | EC | gene rule | PMID
rxn33143_c: 5-Amino-6-(5-Phosphoribitylamino)Uracil:Nadp+ 1'-Oxidoreductase | 5-Amino-6--5-phosphoribitylaminouracil + NADP <=> NADPH + H+ + 5-Amino-6--5-phosphoribosylaminouracil | cytosol | 1.1.1.193 | bbk:BARBAKC583_0631 | -
rxn32814_c: 3,4-Dihydroxy-2-butanone 4-phosphate synthase | D-Ribulose5-phosphate => Formate + H+ + 3-4-dihydroxy-2-butanone4-phosphate | cytosol | 4.1.99.12 | bbk:BARBAKC583_0398 | -
rxn32021_c: 5-amino-6-(D-ribitylamino)uracil butanedionetransferase | 4--1-D-Ribitylamino-5-aminouracil + 3-4-dihydroxy-2-butanone4-phosphate => 6-7-Dimethyl-8--1-D-ribityllumazine + 2 H2O + Phosphate + H+ | cytosol | 2.5.1.78 | bbk:BARBAKC583_0633 | -
rxn32591_c: 6,7-Dimethyl-8-(1-D-ribityl)lumazine:6,7-dimethyl-8-(1-D-ribityl) | H+ + 2 6-7-Dimethyl-8--1-D-ribityllumazine => Riboflavin + 4--1-D-Ribitylamino-5-aminouracil | cytosol | 2.5.1.9 | bbk:BARBAKC583_0632 | -
rxn32424_c: ATP:riboflavin 5'-phosphotransferase | Riboflavin + ATP <=> ADP + FMN | cytosol | 2.7.1.26 | bbk:BARBAKC583_1163 or sbr:SY1_23010 | -
rxn33129_c: ATP:FMN adenylyltransferase | ATP + FMN => FAD + PPi | cytosol | 2.7.7.2 | bbk:BARBAKC583_1163 or sbr:SY1_23010 | -
rxn32287_c: GTP 7,8-8,9-dihydrolase (diphosphate-forming) | 3 H2O + GTP => PPi + Formate + 3 H+ + 2,5-Diamino-6-(5'-phosphoribosylamino)-4-pyrimidineone | cytosol | 3.5.4.25 | bbk:BARBAKC583_0398 | -
rxn32932_c: 2,5-Diamino-6-hydroxy-4-(5-phosphoribosylamino)-pyrimidine 2-aminohydrolase | 2,5-Diamino-6-(5'-phosphoribosylamino)-4-pyrimidineone + H2O + H+ => 5-Amino-6--5-phosphoribosylaminouracil + NH3 | cytosol | 3.5.4.26 | bbk:BARBAKC583_0631 | -
rxn05039_c: pyrimidine phosphatase | H2O + 5-Amino-6--5-phosphoribitylaminouracil => Phosphate + 4--1-D-Ribitylamino-5-aminouracil | cytosol | 3.1.3.-, 3.1.3.104 | - | -

Genes: bbk:BARBAKC583_1163, sbr:SY1_23010, bbk:BARBAKC583_0633, bbk:BARBAKC583_0631, bbk:BARBAKC583_0398, bbk:BARBAKC583_0632